Cardiolipin Biosynthesis CL(18:2(9Z,12Z)/18:3(9Z,12Z,15Z)/20:0/20:1(13Z)) (SMP0081974, PW082990)

Organism: Arabidopsis thaliana
Category: Metabolite Pathway / Metabolic

Steps
1. NADH + Dihydroxyacetone phosphate + Hydrogen Ion => NAD + Glycerol 3-phosphate; catalyst: Glycerol-3-phosphate dehydrogenase [NAD(+)], chloroplastic (DHAPRD)
2. Linoleoyl-CoA + Glycerol 3-phosphate => Coenzyme A + LPA(18:2(9Z,12Z)/0:0); catalyst: glycerol-3-phosphate acyltransferase 1 (GPAT1)
3. alpha-Linolenoyl-CoA + LPA(18:2(9Z,12Z)/0:0) => PA(18:2(9Z,12Z)/18:3(9Z,12Z,15Z)) + Coenzyme A; catalyst: 1-acyl-sn-glycerol-3-phosphate acyltransferase 3 (LPAT3)
4. Transport: PA(18:2(9Z,12Z)/18:3(9Z,12Z,15Z)) [Mitochondrial Outer Membrane] => PA(18:2(9Z,12Z)/18:3(9Z,12Z,15Z)) [Mitochondrial Inner Membrane]
5. PA(18:2(9Z,12Z)/18:3(9Z,12Z,15Z)) + Cytidine triphosphate => CDP-DG(18:2(9Z,12Z)/18:3(9Z,12Z,15Z)) + Pyrophosphate; catalyst: Phosphatidate cytidylyltransferase 1 (CDS1); EC 2.7.7.41
6. CDP-DG(18:2(9Z,12Z)/18:3(9Z,12Z,15Z)) + Glycerol 3-phosphate => Cytidine monophosphate + PGP(18:2(9Z,12Z)/18:3(9Z,12Z,15Z)); catalyst: CDP-diacylglycerol--glycerol-3-phosphate 3-phosphatidyltransferase 1, chloroplastic (PGP1); EC 2.7.8.5
7. Water + PGP(18:2(9Z,12Z)/18:3(9Z,12Z,15Z)) => PG(18:2(9Z,12Z)/18:3(9Z,12Z,15Z)) + Phosphate; catalyst: Putative dual specificity protein phosphatase DSP8 (AT2G35680)
8. PG(18:2(9Z,12Z)/18:3(9Z,12Z,15Z)) + CDP-DG(20:0/20:1(13Z)) => Cytidine monophosphate + CL(18:2(9Z,12Z)/18:3(9Z,12Z,15Z)/20:0/20:1(13Z)); catalyst: Cardiolipin synthase (CMP-forming), mitochondrial (CLS)

Linked pathways
Glycolysis via Dihydroxyacetone phosphate

Proteins
Cardiolipin synthase (CMP-forming), mitochondrial (CLS, Q93YW7); Phosphatidate cytidylyltransferase 1 (CDS1, O04928); 1-acyl-sn-glycerol-3-phosphate acyltransferase 3 (LPAT3, Q9SYC8); Putative dual specificity protein phosphatase DSP8 (AT2G35680, Q9ZQP1); glycerol-3-phosphate acyltransferase 1 (GPAT1, Q9SHJ5); CDP-diacylglycerol--glycerol-3-phosphate 3-phosphatidyltransferase 1, chloroplastic (PGP1, O80952); Glycerol-3-phosphate dehydrogenase [NAD(+)] 1, chloroplastic (DHAPRD, Q9SCX9)

Metabolites
CDP-DG(18:2(9Z,12Z)/18:3(9Z,12Z,15Z)); CDP-DG(20:0/20:1(13Z)); CL(18:2(9Z,12Z)/18:3(9Z,12Z,15Z)/20:0/20:1(13Z)); Coenzyme A; Cytidine monophosphate; Cytidine triphosphate; Dihydroxyacetone phosphate; Glycerol 3-phosphate; Hydrogen Ion; LPA(18:2(9Z,12Z)/0:0); Linoleoyl-CoA; NAD; NADH; PA(18:2(9Z,12Z)/18:3(9Z,12Z,15Z)); PG(18:2(9Z,12Z)/18:3(9Z,12Z,15Z)); PGP(18:2(9Z,12Z)/18:3(9Z,12Z,15Z)); Phosphate; Pyrophosphate; Water; alpha-Linolenoyl-CoA

Description
Cardiolipin (CL) is an important component of the inner mitochondrial membrane, and it is essential for the optimal function of numerous enzymes that are involved in mitochondrial energy metabolism (Wikipedia). Cardiolipin biosynthesis occurs mainly in the mitochondria. All membrane-localized enzymes are coloured dark green in the image. First, dihydroxyacetone phosphate (or glycerone phosphate) from glycolysis is used by the chloroplastic enzyme glycerol-3-phosphate dehydrogenase [NAD(+)] to synthesize sn-glycerol 3-phosphate. Second, the mitochondrial enzyme glycerol-3-phosphate acyltransferase esterifies an acyl-group to the sn-1 position of sn-glycerol 3-phosphate to form 1-acyl-sn-glycerol 3-phosphate (lysophosphatidic acid or LPA). Third, the enzyme 1-acyl-sn-glycerol-3-phosphate acyltransferase converts LPA into phosphatidic acid (PA or 1,2-diacyl-sn-glycerol 3-phosphate) by esterifying an acyl-group to the sn-2 position of the glycerol backbone. PA is then transferred to the inner mitochondrial membrane to continue cardiolipin synthesis. Fourth, magnesium-dependent phosphatidate cytidylyltransferase catalyzes the conversion of PA into CDP-diacylglycerol. Fifth, CDP-diacylglycerol--glycerol-3-phosphate 3-phosphatidyltransferase synthesizes phosphatidylglycerophosphate (PGP). Sixth, phosphatidylglycerophosphatase and protein-tyrosine phosphatase dephosphorylates PGP to form phosphatidylglycerol (PG). Last, cardiolipin synthase catalyzes the synthesis of cardiolipin by transferring a phosphatidyl group from a second CDP-diacylglycerol to PG. It requires a divalent metal cation cofactor.

References
PMID 22409430, PMID 22303259, PMID 9628582, PMID 27862469, PMID 14593172, PMID 12897259, PMID 11130712, PMID 14993207, PMID 9085581, PMID 12068104, PMID 10617197